One subsystem of AGORA2 Enterococcus faecium E1071, a genome-scale metabolic model of Enterococcus faecium E1071, version 2.01: 3 reactions and 4 genes.

1. Glucosyltransferase IV, reversible, EC 2.4.1.-
   hydrogenphosphate + Sucrose ⇌ D-Fructose + D-Glucose 1-phosphate  (cytosol)
   Genes: WP_002295966.1
   MetaNetX MNXR79288

2. 3-deoxy-manno-octulosonate cytidylyltransferase, EC 2.7.7.38
   CTP + 3-Deoxy-D-manno-2-octulosonate → CMP-3-deoxy-D-manno-octulosonate + Diphosphate  (cytosol)
   Genes: E6A31_RS07860 [WP_002294135.1] or EFME1071_RS06035
   MetaNetX MNXR69298

3. dTDP-4-dehydrorhamnose reductase, reversible, EC 1.1.1.133
   dTDP-4-dehydro-6-deoxy-L-mannose(2-) + proton + Nicotinamide adenine dinucleotide phosphate - reduced ⇌ dTDP-L-rhamnose + Nicotinamide adenine dinucleotide phosphate  (cytosol)
   Genes: EFME1071_RS08485 or EFME1071_RS08485
   MetaNetX MNXR69950

Subsystem: Lipopolysaccharide biosynthesis